Lactobacillus salivarius strain KLW004 (Tjmoutinho/Lactobacillus): Starch and sucrose metabolism
Organism: Ligilactobacillus salivarius
6 reactions and 8 genes.
The model file names no subsystems; reactions are grouped by the subsystem or pathway that their identifiers have in BiGG, VMH, KEGG or MetaCyc, so a group may be only a fragment of its pathway.

1. ATP:alpha-D-glucose-1-phosphate adenylyltransferase (rxn00695_c), EC 2.7.7.27
   ATP + Glucose-1-phosphate <=> PPi + ADPglucose  (cytosol)
   Genes: 1624__SBML_DOT]SBML_DOT__peg_._1856 and 1624__SBML_DOT]SBML_DOT__peg_._1857

2. alpha,alpha-Trehalose:orthophosphate beta-D-glucosyltransferase (rxn01966_c), EC 2.4.1.64
   Phosphate + TRHL <=> D-Glucose + beta-D-Glucose 1-phosphate  (cytosol)
   Genes: 1624__SBML_DOT]SBML_DOT__peg_._1870

3. Maltose:phosphate 1-beta-D-glucosyltransferase (rxn01132_c), EC 2.4.1.8
   Phosphate + Maltose <=> D-Glucose + beta-D-Glucose 1-phosphate  (cytosol)
   Genes: 1624__SBML_DOT]SBML_DOT__peg_._1870

4. alpha,alpha-Trehalose-6-phosphate phosphoglucohydrolase (rxn00606_c), EC 3.2.1.122, 3.2.1.93
   H2O + Trehalose 6-phosphate <=> D-Glucose + D-glucose-6-phosphate  (cytosol)
   Genes: 1624__SBML_DOT]SBML_DOT__peg_._2242 or 1624__SBML_DOT]SBML_DOT__peg_._565 or 1624__SBML_DOT]SBML_DOT__peg_._674

5. beta-D-Glucose 1-phosphate 1,6-phosphomutase (rxn01967_c), EC 5.4.2.6
   beta-D-Glucose 1-phosphate <=> beta-D-Glucose 6-phosphate  (cytosol)
   Genes: 1624__SBML_DOT]SBML_DOT__peg_._1871 or 1624__SBML_DOT]SBML_DOT__peg_._1871

6. 3-phospho-D-glyceroyl-phosphate:alpha-D-glucose-1-phosphate 6-phosphotransferase (rxn01215_c), EC 2.7.1.106
   H+ + Glucose-1-phosphate + 1,3-Bisphospho-D-glycerate <=> 3-Phosphoglycerate + alpha-D-glucose-1,6-biphosphate  (cytosol)
   Genes: 1624__SBML_DOT]SBML_DOT__peg_._2046

Genes: 1624__SBML_DOT]SBML_DOT__peg_._1856, 1624__SBML_DOT]SBML_DOT__peg_._1857, 1624__SBML_DOT]SBML_DOT__peg_._1870, 1624__SBML_DOT]SBML_DOT__peg_._2046, 1624__SBML_DOT]SBML_DOT__peg_._1871, 1624__SBML_DOT]SBML_DOT__peg_._2242, 1624__SBML_DOT]SBML_DOT__peg_._565, 1624__SBML_DOT]SBML_DOT__peg_._674